Path2Models BMID000000141334: genome-scale metabolic model of Fusobacterium nucleatum subsp. nucleatum (strain ATCC 25586 / CIP 101130 / JCM 8532 / LMG 13131)
Generated automatically from KEGG and MetaCyc with the SuBliMinaL Toolbox for the Path2Models project (PMID 24180668). The file also holds 753 placeholder transport steps without genes, one for each metabolite, which are not listed.

The model has 641 reactions, 1448 metabolites and 426 genes. Metabolites by compartment: intracellular 708, extracellular 707, biomass 33.
The model assigns no subsystems; reactions are grouped by the KEGG pathway of their KEGG reaction, so a group may be only a fragment of its pathway. Arrows are two-way because the pipeline did not curate directions.

Subsystems (reactions, genes):
- Purine metabolism: 63, 55
- Fatty acid biosynthesis: 43, 11
- Porphyrin and chlorophyll metabolism: 42, 31
- Glycolysis / Gluconeogenesis: 31, 22
- Pyrimidine metabolism: 31, 35
- Amino sugar and nucleotide sugar metabolism: 29, 28
- Cysteine and methionine metabolism: 26, 14
- Pyruvate metabolism: 25, 20
- Aminoacyl-tRNA biosynthesis: 23, 27
- One carbon pool by folate: 21, 14
- Folate biosynthesis: 19, 8
- Phenylalanine, tyrosine and tryptophan biosynthesis: 18, 10
- Alanine, aspartate and glutamate metabolism: 17, 15
- Carbon fixation pathways in prokaryotes: 16, 22
- Terpenoid backbone biosynthesis: 16, 13
- Glycerophospholipid metabolism: 16, 18
- Carbon fixation in photosynthetic organisms: 15, 14
- Fructose and mannose metabolism: 15, 19
- Butanoate metabolism: 15, 17
- Biotin metabolism: 15, 10
- Starch and sucrose metabolism: 14, 12
- Peptidoglycan biosynthesis: 14, 10
- Lipopolysaccharide biosynthesis: 14, 12
- Nicotinate and nicotinamide metabolism: 14, 8
- Methane metabolism: 12, 18
- Pentose phosphate pathway: 12, 11
- Galactose metabolism: 12, 9
- Reactions with no subsystem: 12, 15
- Arginine and proline metabolism: 12, 7
- Glycine, serine and threonine metabolism: 11, 12
- Thiamine metabolism: 10, 9
- Pantothenate and CoA biosynthesis: 10, 5
- Riboflavin metabolism: 9, 5
- Citrate cycle (TCA cycle): 8, 9
- Glyoxylate and dicarboxylate metabolism: 8, 7
- Propanoate metabolism: 8, 8
- Nitrogen metabolism: 8, 7
- Selenocompound metabolism: 8, 8
- Fatty acid degradation: 7, 8
- Benzoate degradation: 7, 16
- Ubiquinone and other terpenoid-quinone biosynthesis: 7, 3
- D-Glutamine and D-glutamate metabolism: 7, 6
- Glutathione metabolism: 7, 8
- Histidine metabolism: 7, 18
- Glycerolipid metabolism: 7, 6
- Biosynthesis of unsaturated fatty acids: 6, 6
- Lysine degradation: 6, 9
- Tyrosine metabolism: 6, 20
- Phenylalanine metabolism: 6, 3
- Streptomycin biosynthesis: 5, 8
- Tryptophan metabolism: 4, 4
- Cyanoamino acid metabolism: 4, 4
- Taurine and hypotaurine metabolism: 4, 6
- Fatty acid elongation: 3, 6
- Valine, leucine and isoleucine degradation: 3, 4
- Sulfur metabolism: 3, 4
- Lysine biosynthesis: 3, 3
- Polyketide sugar unit biosynthesis: 3, 6
- Arachidonic acid metabolism: 3, 3
- Polycyclic aromatic hydrocarbon degradation: 3, 8
- Naphthalene degradation: 3, 2
- Aminobenzoate degradation: 3, 12
- Pentose and glucuronate interconversions: 2, 2
- Isoquinoline alkaloid biosynthesis: 2, 1
- Tropane, piperidine and pyridine alkaloid biosynthesis: 2, 1
- Phenylpropanoid biosynthesis: 2, 1
- C5-Branched dibasic acid metabolism: 2, 5
- Bisphenol degradation: 2, 4
- D-Alanine metabolism: 2, 3
- Chloroalkane and chloroalkene degradation: 2, 4
- Styrene degradation: 2, 3
- Vitamin B6 metabolism: 2, 2
- Limonene and pinene degradation: 2, 12
- Sphingolipid metabolism: 2, 1
- Inositol phosphate metabolism: 1, 1
- Synthesis and degradation of ketone bodies: 1, 1
- Valine, leucine and isoleucine biosynthesis: 1, 1
- Novobiocin biosynthesis: 1, 1
- Flavonoid biosynthesis: 1, 1
- Stilbenoid, diarylheptanoid and gingerol biosynthesis: 1, 1
- Caprolactam degradation: 1, 1
- Butirosin and neomycin biosynthesis: 1, 1
- Biosynthesis of vancomycin group antibiotics: 1, 2
- Tetracycline biosynthesis: 1, 2
- Aflatoxin biosynthesis: 1, 2
- Zeatin biosynthesis: 1, 1
- N-Glycan biosynthesis: 1, 1
- Penicillin and cephalosporin biosynthesis: 1, 1
- Biosynthesis of ansamycins: 1, 2
- Ethylbenzene degradation: 1, 10

Biomass reaction BIOMASS_REACTION: glycine + L-tyrosine zwitterion + L-aspartate(1-) + L-lysinium(1+) + L-threonine zwitterion + L-isoleucine zwitterion + L-leucine zwitterion + L-valine zwitterion + L-argininium(1+) + L-asparagine zwitterion + glutamate(1-) + L-glutamine zwitterion + L-proline + L-histidine zwitterion + L-alanine zwitterion + L-serine + L-cysteine zwitterion + L-methionine zwitterion + L-phenylalanine + L-tryptophan zwitterion + AMP + GMP(3-) + CMP + UMP(2-) + dAMP + dGMP(2-) + dCMP(2-) + dTMP + glycogen + ATP => ADP + phosphate + biomass